E. coli iJR904 (bioasp/meneco-pp): genome-scale metabolic model of an organism or community that the file does not name
File 981.sbml in the GitHub repository bioasp/meneco-pp.

The model has 1774 reactions, 2129 metabolites and 0 genes. Metabolites by compartment: cytosol 1039, periplasm 442, extraorganism 324, boundary 324.
The model file names no subsystems; reactions are grouped by the subsystem or pathway that their identifiers have in BiGG, VMH, KEGG or MetaCyc, so a group may be only a fragment of its pathway.

Subsystems (reactions, genes):
- Transport, Inner Membrane: 241, 0
- Transport, Outer Membrane Porin: 190, 0
- Glycerophospholipid metabolism: 174, 0
- Cofactor and Prosthetic Group Biosynthesis: 138, 0
- Alternate Carbon Metabolism: 128, 0
- Exchange/demand reaction: 119, 0
- Exchange and demand reactions: 117, 0
- Nucleotide Salvage Pathway: 92, 0
- Cell Envelope Biosynthesis: 81, 0
- Inorganic Ion Transport and Metabolism: 74, 0
- Lipopolysaccharide Biosynthesis / Recycling: 46, 0
- Membrane Lipid Metabolism: 33, 0
- Murein Recycling: 31, 0
- Transport, Outer Membrane: 27, 0
- Oxidative Phosphorylation: 26, 0
- Arginine and proline metabolism: 25, 0
- Purine and Pyrimidine Biosynthesis: 20, 0
- tRNA charging: 18, 0
- Glycolysis / Gluconeogenesis: 18, 0
- Tyrosine, Tryptophan, and Phenylalanine Metabolism: 15, 0
- Valine, leucine, and isoleucine metabolism: 11, 0
- Nitrogen metabolism: 11, 0
- Methionine Metabolism: 10, 0
- Threonine and Lysine Metabolism: 10, 0
- Glycine and Serine Metabolism: 10, 0
- Citric Acid Cycle: 9, 0
- Alanine and Aspartate Metabolism: 9, 0
- Pentose phosphate pathway: 9, 0
- Pyruvate metabolism: 8, 0
- Murein Biosynthesis: 8, 0
- Reactions with no subsystem: 7, 0
- Transport: 6, 0
- Cysteine Metabolism: 6, 0
- Transport, periplasmatic: 6, 0
- Histidine metabolism: 6, 0
- Folate Metabolism: 6, 0
- Anaplerotic Reactions: 6, 0
- Methylglyoxal Metabolism: 5, 0
- Glutamate metabolism: 4, 0
- Glyoxylate Metabolism: 3, 0
- Alternate Carbon: 2, 0
- Biomass and maintenance functions: 2, 0
- Glycine, serine, alanine, and threonine metabolism: 2, 0
- Glycine, serine and threonine metabolism: 1, 0
- Sulfite metabolism: 1, 0
- Iron uptake and metabolism: 1, 0
- ROS Detoxification: 1, 0
- Cofactor and Prosthetic Group Metabolism: 1, 0